Pathway: Riboflavin metabolism - Francisella philomiragia O#319-067
KEGG pathway fpx00740
Organism: Francisella philomiragia O#319-067 (Prokaryotes > Bacteria > other Gammaproteobacteria > Francisella)
Projected from a reference pathway through KEGG orthologs, so not all of it need apply to this organism.
Class: Metabolism > Metabolism of cofactors and vitamins

[Riboflavin biosynthesis, plants and bacteria, GTP => riboflavin/FMN/FAD (module M00125, partly present)]
Step 1: GTP => 2,5-Diamino-6-(5-phospho-D-ribosylamino)pyrimidin-4(3H)-one. GTP + 4 H2O <=> Formate + 2,5-Diamino-6-(5-phospho-D-ribosylamino)pyrimidin-4(3H)-one + 2 Orthophosphate (R00425, EC 3.5.4.25). Catalysed by 3,4-dihydroxy 2-butanone 4-phosphate synthase / GTP cyclohydrolase II: ribB (KU46_631).
Step 2: 2,5-Diamino-6-(5-phospho-D-ribosylamino)pyrimidin-4(3H)-one => 5-Amino-6-(5'-phosphoribosylamino)uracil. 2,5-Diamino-6-(5-phospho-D-ribosylamino)pyrimidin-4(3H)-one + H2O <=> 5-Amino-6-(5'-phosphoribosylamino)uracil + Ammonia (R03459, EC 3.5.4.26). Catalysed by diaminohydroxyphosphoribosylaminopyrimidine deaminase / 5-amino-6-(5-phosphoribosylamino)uracil reductase: ribD (KU46_633).
Step 3: 5-Amino-6-(5'-phosphoribosylamino)uracil => 5-Amino-6-(5'-phospho-D-ribitylamino)uracil. 5-Amino-6-(5'-phospho-D-ribitylamino)uracil + NADP+ <=> 5-Amino-6-(5'-phosphoribosylamino)uracil + NADPH + H+ (R03458, EC 1.1.1.193). Catalysed by diaminohydroxyphosphoribosylaminopyrimidine deaminase / 5-amino-6-(5-phosphoribosylamino)uracil reductase: ribD.
Step 4: 5-Amino-6-(5'-phospho-D-ribitylamino)uracil => 5-Amino-6-(1-D-ribitylamino)uracil. Reaction R07280. No gene is listed for this step.
Step 5: New starting compound: D-Ribulose 5-phosphate => L-3,4-Dihydroxybutan-2-one 4-phosphate. D-Ribulose 5-phosphate <=> L-3,4-Dihydroxybutan-2-one 4-phosphate + Formate (R07281, EC 4.1.99.12). Catalysed by 3,4-dihydroxy 2-butanone 4-phosphate synthase / GTP cyclohydrolase II: ribB.
Step 6: 5-Amino-6-(1-D-ribitylamino)uracil + L-3,4-Dihydroxybutan-2-one 4-phosphate => 6,7-Dimethyl-8-(D-ribityl)lumazine. 5-Amino-6-(1-D-ribitylamino)uracil + L-3,4-Dihydroxybutan-2-one 4-phosphate <=> 6,7-Dimethyl-8-(D-ribityl)lumazine + 2 H2O + Orthophosphate (R04457, EC 2.5.1.78). Catalysed by 6,7-dimethyl-8-ribityllumazine synthase: ribH (KU46_630).
Step 7: 6,7-Dimethyl-8-(D-ribityl)lumazine => Riboflavin. 2 6,7-Dimethyl-8-(D-ribityl)lumazine <=> Riboflavin + 5-Amino-6-(1-D-ribitylamino)uracil (R00066, EC 2.5.1.9). Catalysed by riboflavin synthase: ribE (KU46_632).
Step 8: Riboflavin => FMN. ATP + Riboflavin <=> ADP + FMN (R00549, EC 2.7.1.26). Catalysed by riboflavin kinase / FMN adenylyltransferase: ribF (KU46_967).
Step 9: FMN => FAD. ATP + FMN <=> Diphosphate + FAD (R00161, EC 2.7.7.2). Catalysed by riboflavin kinase / FMN adenylyltransferase: ribF.

[Further reactions]
- FMN => Riboflavin. FMN + H2O <=> Riboflavin + Orthophosphate (R00548, EC 3.1.3.2). Catalysed by acid phosphatase (class A): KU46_1863.
